A KEGG organism pathway
Organism: Streptomyces malaysiensis subsp. malaysiensis CGMCC0516 (Prokaryotes > Bacteria > Actinomycetota > Streptomyces)
Projected from a reference pathway through KEGG orthologs, so not all of it need apply to this organism.
Only part of this genome's gene assignments is listed here.

Reaction sequence 1 (genes listed for only part of it):
Step 1: L-Tyrosine <=> 3-(4-Hydroxyphenyl)pyruvate. L-Tyrosine + 2-Oxoglutarate <=> 3-(4-Hydroxyphenyl)pyruvate + L-Glutamate (R00734, EC 2.6.1.1, 2.6.1.9). Catalysed by aspartate aminotransferase: BV401_01995, BV401_25950, BV401_34450; histidinol-phosphate aminotransferase: BV401_01175, BV401_03755, BV401_04860, BV401_12560, BV401_13405, BV401_22805.
Step 2: 3-(4-Hydroxyphenyl)pyruvate => Homogentisate. 3-(4-Hydroxyphenyl)pyruvate + Oxygen <=> Homogentisate + CO2 (R02521, EC 1.13.11.27). Catalysed by 4-hydroxyphenylpyruvate dioxygenase: BV401_18625.
Step 3: Homogentisate => 4-Maleylacetoacetate. Homogentisate + Oxygen <=> 4-Maleylacetoacetate (R02519, EC 1.13.11.5). Catalysed by homogentisate 1,2-dioxygenase: BV401_11640.
Step 4: 4-Maleylacetoacetate => 4-Fumarylacetoacetate. Reaction R03181.
Step 5: 4-Fumarylacetoacetate => Acetoacetate + Fumarate. Acetoacetate + Fumarate <=> 4-Fumarylacetoacetate + H2O (R01364, EC 3.7.1.2). Catalysed by fumarylacetoacetase: BV401_25725.

Further reactions:
* 3,4-Dihydroxyphenylacetaldehyde => 3,4-Dihydroxyphenylacetate. 3,4-Dihydroxyphenylacetaldehyde + NAD+ + H2O <=> 3,4-Dihydroxyphenylacetate + NADH + H+ (R03300, EC 1.2.1.39). Catalysed by phenylacetaldehyde dehydrogenase: BV401_26590.
* Tyramine => 4-Hydroxyphenylacetaldehyde. Tyramine + H2O + Oxygen <=> 4-Hydroxyphenylacetaldehyde + Ammonia + Hydrogen peroxide (R02382, EC 1.4.3.21, 1.4.3.4). Catalysed by monoamine oxidase: BV401_08580; primary-amine oxidase: BV401_05080, BV401_33570.
* 4-Hydroxyphenylacetaldehyde <=> 4-Hydroxyphenylacetate. 4-Hydroxyphenylacetaldehyde + NAD+ + H2O <=> 4-Hydroxyphenylacetate + NADH + H+ (R02695, EC 1.2.1.39). Catalysed by phenylacetaldehyde dehydrogenase: BV401_26590.
* Maleylpyruvate <=> 3-Fumarylpyruvate (R03868, EC 5.2.1.4). Catalysed by maleylpyruvate isomerase: BV401_12970.
* 2,4-Dihydroxyhept-2-enedioate => Succinate semialdehyde. Succinate semialdehyde + Pyruvate <=> 2,4-Dihydroxyhept-2-enedioate (R01647, EC 4.1.2.52). Catalysed by 4-hydroxy-2-oxoheptanedioate aldolase: BV401_03500.
* Succinate semialdehyde => Succinate. Succinate semialdehyde + NAD+ + H2O <=> Succinate + NADH + H+ (R00713, EC 1.2.1.16). Catalysed by succinate-semialdehyde dehydrogenase / glutarate-semialdehyde dehydrogenase: gabD2 (BV401_20355), BV401_35075, BV401_35120, BV401_40505.
* Succinate semialdehyde => Succinate. Succinate semialdehyde + NADP+ + H2O <=> Succinate + NADPH + H+ (R00714, EC 1.2.1.16, 1.2.1.79). Catalysed by succinate-semialdehyde dehydrogenase / glutarate-semialdehyde dehydrogenase: gabD2, BV401_35075, BV401_35120, BV401_40505.
* Dopamine => 3,4-Dihydroxyphenylacetaldehyde. Dopamine + H2O + Oxygen <=> 3,4-Dihydroxyphenylacetaldehyde + Ammonia + Hydrogen peroxide (R04300, EC 1.4.3.21, 1.4.3.4). Catalysed by monoamine oxidase: BV401_08580; primary-amine oxidase: BV401_05080, BV401_33570.
* 3-Methoxytyramine => 3-Methoxy-4-hydroxyphenylacetaldehyde. 3-Methoxytyramine + H2O + Oxygen <=> 3-Methoxy-4-hydroxyphenylacetaldehyde + Hydrogen peroxide + Ammonia (R04890, EC 1.4.3.4). Catalysed by monoamine oxidase: BV401_08580.
* L-Noradrenaline => 3,4-Dihydroxymandelaldehyde. L-Noradrenaline + H2O + Oxygen <=> 3,4-Dihydroxymandelaldehyde + Ammonia + Hydrogen peroxide (R02532, EC 1.4.3.4). Catalysed by monoamine oxidase: BV401_08580.
* L-Normetanephrine => 3-Methoxy-4-hydroxyphenylglycolaldehyde. L-Normetanephrine + H2O + Oxygen <=> 3-Methoxy-4-hydroxyphenylglycolaldehyde + Ammonia + Hydrogen peroxide (R04893, EC 1.4.3.4). Catalysed by monoamine oxidase: BV401_08580.
* L-Adrenaline => 3,4-Dihydroxymandelaldehyde. L-Adrenaline + H2O + Oxygen <=> 3,4-Dihydroxymandelaldehyde + Methylamine + Hydrogen peroxide (R02919, EC 1.4.3.4). Catalysed by monoamine oxidase: BV401_08580.
* L-Metanephrine => 3-Methoxy-4-hydroxyphenylglycolaldehyde. L-Metanephrine + H2O + Oxygen <=> 3-Methoxy-4-hydroxyphenylglycolaldehyde + Hydrogen peroxide + Methylamine (R04894, EC 1.4.3.4). Catalysed by monoamine oxidase: BV401_08580.
* 3,4-Dihydroxyphenylethyleneglycol <=> 3,4-Dihydroxymandelaldehyde. 3,4-Dihydroxyphenylethyleneglycol + NAD+ <=> 3,4-Dihydroxymandelaldehyde + NADH + H+ (R04880, EC 1.1.1.1). Catalysed by S-(hydroxymethyl)glutathione dehydrogenase / alcohol dehydrogenase: BV401_14705; alcohol dehydrogenase, propanol-preferring: BV401_03000, BV401_09085, BV401_17005.

This pathway is Tyrosine metabolism - Streptomyces malaysiensis subsp. malaysiensis CGMCC0516.
KEGG pathway sauo00350
Class: Metabolism > Amino acid metabolism
